One subsystem of 657310.3 (emmamglass/PATHGENN), a genome-scale metabolic model of Enterococcus faecalis: 5 reactions and 2 genes.
The model file names no subsystems; reactions are grouped by the subsystem or pathway that their identifiers have in BiGG, VMH, KEGG or MetaCyc, so a group may be only a fragment of its pathway.
The model names genes by KEGG entries, such as llu:AKJ09_01258. These are probably homologs, not this organism's own genes.

reaction | equation | compartment | EC | gene rule | PMID
Dienelactone Hydrolase | 2-Chloro-5-methyl-cis-dienelactone + H2O ⇌ 2-Chloro-5-methylmaleylacetate + H+ | cytosol | 3.1.1.45 | llu:AKJ09_01258 | -
Dienelactone Hydrolase | 3-Chloro-2-methylmaleylacetate + H+ → 3-Chloro-2-methyldienelactone + H2O | cytosol | 3.1.1.45 | llu:AKJ09_01258 | -
4-Methylmuconolactone lyase (decyclizing) | 4-Methylmuconolactone → H+ + 3-Methyl-cis,cis-muconate | cytosol | 5.5.1.1, 5.5.1.7 | psuu:Psuf_018500 | -
muconate cycloisomerase | 3-Methyl-cis,cis-muconate + H+ ⇌ 3-Methylmuconolactone | cytosol | 5.5.1.1 | psuu:Psuf_018500 | -
4-hydroxybenzaldehyde:NAD+ oxidoreductase | p-Hydroxybenzaldehyde + H2O + NAD → 4-Hydroxybenzoate + NADH + 2 H+ | cytosol | 1.2.1.28, 1.2.1.64 | - | -

Genes: llu:AKJ09_01258, psuu:Psuf_018500

Subsystem: Toluene degradation